Organism: Homo sapiens
Category: Metabolic

Summary:
A triglyceride (TG, triacylglycerol, TAG, or triacylglyceride) is an ester derived from glycerol and three fatty acids. Triglycerides are the main constituents of body fat in humans and other animals, as well as vegetable fat. They are also present in the blood to enable the bidirectional transference of adipose fat and blood glucose from the liver, and are a major component of human skin oils. (Wikipedia) De novo biosynthesis of triglycerides is also known as the phosphatidic acid pathway, and it is mainly associated with the liver and adipose tissue. All membrane-localized enzymes are coloured dark green in the image. First, dihydroxyacetone phosphate (or glycerone phosphate) from glycolysis is used by the cytosolic enzyme glycerol-3-phosphate dehydrogenase [NAD(+)] to synthesize sn-glycerol 3-phosphate. Second, the mitochondrial outer membrane enzyme glycerol-3-phosphate acyltransferase esterifies an acyl-group to the sn-1 position of sn-glycerol 3-phosphate to form 1-acyl-sn-glycerol 3-phosphate (lysophosphatidic acid or LPA). The next three steps are localized to the endoplasmic reticulum membrane. The enzyme 1-acyl-sn-glycerol-3-phosphate acyltransferase converts LPA into phosphatidic acid (1,2-diacyl-sn-glycerol 3-phosphate) by esterifying an acyl-group to the sn-2 position of the glycerol backbone. Next, magnesium-dependent phosphatidate phosphatase catalyzes the conversion of phosphatidic acid into diacylglycerol. Last, the enzyme diacylglycerol O-acyltransferase synthesizes triacylglycerol from diacylglycerol and a fatty acyl-CoA.

Steps:
1. NADH + Dihydroxyacetone phosphate + Hydrogen Ion => NAD + Glycerol 3-phosphate; catalysed by Glycerol-3-phosphate dehydrogenase [NAD(+)], cytoplasmic (GPD1)
2. Isoheneicosanoyl-CoA + Glycerol 3-phosphate => Coenzyme A + LPA(i-21:0/0:0); catalysed by Glycerol-3-phosphate acyltransferase 1, mitochondrial (GPAM)
3. Anteisoheptadecanoyl-CoA + LPA(i-21:0/0:0) => Coenzyme A + PA(i-21:0/a-17:0); catalysed by 1-acyl-sn-glycerol-3-phosphate acyltransferase alpha (AGPAT1)
4. Water + PA(i-21:0/a-17:0) => DG(i-21:0/a-17:0/0:0) + Phosphate; catalysed by Phosphatidate phosphatase LPIN1 (LPIN1)
5. Anteisotridecanoyl-CoA + DG(i-21:0/a-17:0/0:0) => Coenzyme A + TG(i-21:0/a-17:0/a-13:0); catalysed by Diacylglycerol O-acyltransferase 1 (DGAT1)

Linked pathways:
Glycolysis via Dihydroxyacetone phosphate

Proteins:
Glycerol-3-phosphate acyltransferase 1, mitochondrial (GPAM, Q9HCL2); Glycerol-3-phosphate dehydrogenase [NAD(+)], cytoplasmic (GPD1, P21695); 1-acyl-sn-glycerol-3-phosphate acyltransferase alpha (AGPAT1, Q99943); Diacylglycerol O-acyltransferase 1 (DGAT1, O75907); Phosphatidate phosphatase LPIN1 (LPIN1, Q14693)

Metabolites:
Anteisoheptadecanoyl-CoA; Anteisotridecanoyl-CoA; Coenzyme A; DG(i-21:0/a-17:0/0:0); Dihydroxyacetone phosphate; Glycerol 3-phosphate; Hydrogen Ion; Isoheneicosanoyl-CoA; LPA(i-21:0/0:0); NAD; NADH; PA(i-21:0/a-17:0); Phosphate; TG(i-21:0/a-17:0/a-13:0); Water

References:
PMID 18238778, PMID 21873652, PMID 16214399, PMID 8944226, PMID 24549054, PMID 7772607, PMID 14702039, PMID 17974005

Pathway: De Novo Triacylglycerol Biosynthesis TG(i-21:0/a-17:0/a-13:0) (SMP0041156, PW042060)